sucrose degradation I (sucrose phosphotransferase) in Lactiplantibacillus plantarum WCFS1
Subsystem of LPL_RA11 (Devlin-Moyer/macaw), a genome-scale metabolic model of Lactiplantibacillus plantarum WCFS1. It holds 3 reactions and 4 genes.

- Hpr-pi-phospho-L-histidines + sucrose => sucrose 6G-phosphate + -His- in the system. Enzyme IIscr (EC 2.7.1.211), encoded by lp_0185.
- sucrose 6G-phosphate + H2O => beta-D-fructofuranose + beta-D-glucose 6-phosphate in the system. sucrose-6-phosphate hydrolase;sucrase;sucrose hydrolase, encoded by lp_0187.
- ATP + beta-D-fructofuranose => ADP + beta-D-fructofuranose 6-phosphate + H+ in the system. manno(fructo)kinase;fructokinase;ATP:D-fructose 6-phosphotransferase (EC 2.7.1.4), encoded by lp_0184 or lp_3637.